One subsystem of L_lactis_310 (DriesClose/Validation-PaRMMoSaHN), a genome-scale metabolic model of an organism or community that the file does not name: 40 reactions and 19 genes.

1. ATP:D-glucose 6-phosphotransferase, EC 2.7.1.1, 2.7.1.2
   D-Glucose + ATP → H+ + ADP + D-glucose-6-phosphate  (cytosol)
   Genes: MAHDIM_11645
   KEGG R00299; MetaNetX MNXR100612

2. D-glucose-6-phosphate aldose-ketose-isomerase, EC 5.3.1.9
   D-glucose-6-phosphate ⇌ D-fructose-6-phosphate  (cytosol)
   Genes: MAHDIM_12300
   KEGG R00771; MetaNetX MNXR106678

3. D-fructose-6-phosphate D-erythrose-4-phosphate-lyase (adding phosphate; acetyl-phosphate-forming), EC 4.1.2.22
   Phosphate + D-fructose-6-phosphate → H2O + Acetylphosphate + D-Erythrose4-phosphate  (cytosol)
   Genes: MAHDIM_08150
   KEGG R00761; MetaNetX MNXR106669

4. ATP:acetate phosphotransferase, EC 2.7.2.1
   ATP + Acetate ⇌ ADP + Acetylphosphate  (cytosol)
   Genes: MAHDIM_11590 or MAHDIM_11595
   KEGG R00315; MetaNetX MNXR95269

5. D-Fructose 6-phosphate:D-glyceraldehyde-3-phosphate glycolaldehyde transferase, EC 2.2.1.1
   D-fructose-6-phosphate + Glyceraldehyde3-phosphate ⇌ D-Erythrose4-phosphate + D-Xylulose5-phosphate  (cytosol)
   Genes: MAHDIM_09155
   KEGG R01067; MetaNetX MNXR106812

6. D-Ribulose-5-phosphate 3-epimerase, EC 5.1.3.1
   D-Ribulose5-phosphate ⇌ D-Xylulose5-phosphate  (cytosol)
   Genes: MAHDIM_11200
   KEGG R01529; MetaNetX MNXR104083

7. D-Xylulose 5-phosphate D-glyceraldehyde-3-phosphate-lyase (adding phosphate; acetyl-phosphate-forming), EC 4.1.2.9
   Phosphate + D-Xylulose5-phosphate → H2O + Acetylphosphate + Glyceraldehyde3-phosphate  (cytosol)
   Genes: MAHDIM_08150
   KEGG R01621; MetaNetX MNXR107093

8. D-Glyceraldehyde-3-phosphate:NAD+ oxidoreductase(phosphorylating), EC 1.2.1.12
   Phosphate + NAD + Glyceraldehyde3-phosphate ⇌ H+ + NADH + 1,3-Bisphospho-D-glycerate  (cytosol)
   Genes: MAHDIM_03160 or MAHDIM_12715
   KEGG R01061; MetaNetX MNXR100040

9. ATP:3-phospho-D-glycerate 1-phosphotransferase, EC 2.7.2.3
   3-Phosphoglycerate + ATP ⇌ ADP + 1,3-Bisphospho-D-glycerate  (cytosol)
   Genes: MAHDIM_01840
   KEGG R01512; MetaNetX MNXR102538

10. Sedoheptulose-7-phosphate:D-glyceraldehyde-3-phosphate glycolaldehyde transferase, EC 2.2.1.1
   Glyceraldehyde3-phosphate + Sedoheptulose7-phosphate ⇌ ribose-5-phosphate + D-Xylulose5-phosphate  (cytosol)
   Genes: MAHDIM_09155
   MetaNetX MNXR107105

11. D-ribose-5-phosphate aldose-ketose-isomerase, EC 5.3.1.6
   ribose-5-phosphate ⇌ D-Ribulose5-phosphate  (cytosol)
   Genes: MAHDIM_12650
   MetaNetX MNXR106809

12. D-ribose-5-phosphate aldose-ketose-isomerase, EC 5.3.1.6
   alpha-D-Ribose 5-phosphate ⇌ D-Ribulose5-phosphate  (cytosol)
   Genes: MAHDIM_12650

13. sedoheptulose-7-phosphate:D-glyceraldehyde-3-phosphate glycolaldehydetransferase, EC 2.2.1.1
   ribose-5-phosphate + Aminofructose 6-phosphate ⇌ Sedoheptulose7-phosphate + Iminoerythrose 4-phosphate  (cytosol)
   Genes: MAHDIM_09155
   MetaNetX MNXR110376

14. sedoheptulose-7-phosphate:D-glyceraldehyde-3-phosphate glyceronetransferase, EC 2.2.1.2
   Glyceraldehyde3-phosphate + Sedoheptulose7-phosphate ⇌ D-fructose-6-phosphate + D-Erythrose4-phosphate  (cytosol)
   KEGG R08575; MetaNetX MNXR112107

15. beta-D-Glucose 6-phosphate ketol-isomerase, EC 5.3.1.9
   beta-D-Glucose 6-phosphate ⇌ D-fructose-6-phosphate  (cytosol)
   Genes: MAHDIM_12300

16. beta-D-Fructose 6-phosphate:D-glyceraldehyde-3-phosphate glycolaldehyde transferase, EC 2.2.1.1
   Glyceraldehyde3-phosphate + 6-O-phosphonato-beta-D-fructofuranose ⇌ D-Erythrose4-phosphate + D-Xylulose5-phosphate  (cytosol)
   Genes: MAHDIM_09155

17. D-xylulose-5-phosphate:thiamin diphosphate glycolaldehydetransferase, EC 2.2.1.1
   TPP + D-Xylulose5-phosphate ⇌ Glyceraldehyde3-phosphate + 2-(1,2-Dihydroxyethyl)-TPP  (cytosol)
   Genes: MAHDIM_09155
   KEGG R06861; MetaNetX MNXR110598

18. Sedoheptulose-7-phosphate:D-glyceraldehyde-3-phosphate glycolaldehyde transferase, EC 2.2.1.1
   Glyceraldehyde3-phosphate + Sedoheptulose7-phosphate ⇌ D-Xylulose5-phosphate + alpha-D-Ribose 5-phosphate  (cytosol)
   Genes: MAHDIM_09155

19. sedoheptulose-7-phosphate:D-glyceraldehyde-3-phosphate glycolaldehydetransferase, EC 2.2.1.1
   Aminofructose 6-phosphate + alpha-D-Ribose 5-phosphate ⇌ Sedoheptulose7-phosphate + Iminoerythrose 4-phosphate  (cytosol)
   Genes: MAHDIM_09155

20. D-Sedoheptulose-7-phosphate:thiamin diphosphate glycolaldehydetransferase, EC 2.2.1.1
   TPP + Sedoheptulose7-phosphate ⇌ ribose-5-phosphate + 2-(1,2-Dihydroxyethyl)-TPP  (cytosol)
   Genes: MAHDIM_09155
   MetaNetX MNXR110600

21. D-Sedoheptulose-7-phosphate:thiamin diphosphate glycolaldehydetransferase, EC 2.2.1.1
   TPP + Sedoheptulose7-phosphate ⇌ 2-(1,2-Dihydroxyethyl)-TPP + alpha-D-Ribose 5-phosphate  (cytosol)
   Genes: MAHDIM_09155

22. alpha-D-Glucose 6-phosphate ketol-isomerase, EC 5.3.1.9
   D-glucose-6-phosphate ⇌ beta-D-Glucose 6-phosphate  (cytosol)
   Genes: MAHDIM_12300

23. 2-phospho-D-glycerate hydro-lyase (phosphoenolpyruvate-forming), EC 4.2.1.11
   2-Phospho-D-glycerate ⇌ H2O + Phosphoenolpyruvate  (cytosol)
   Genes: MAHDIM_02005 or MAHDIM_03710
   KEGG R00658; MetaNetX MNXR97932

24. ATP:pyruvate 2-O-phosphotransferase, EC 2.7.1.40
   H+ + ADP + Phosphoenolpyruvate → Pyruvate + ATP  (cytosol)
   Genes: MAHDIM_07585
   KEGG R00200; MetaNetX MNXR103371

25. (S)-Lactate:NAD+ oxidoreductase, EC 1.1.1.27
   NAD + L-Lactate ⇌ H+ + Pyruvate + NADH  (cytosol)
   Genes: MAHDIM_02510 or MAHDIM_02850 or MAHDIM_06440 or MAHDIM_07580
   KEGG R00703; MetaNetX MNXR101040

26. GTP:pyruvate 2-O-phosphotransferase, EC 2.7.1.40
   H+ + Phosphoenolpyruvate + GDP → Pyruvate + GTP  (cytosol)
   Genes: MAHDIM_07585
   KEGG R00430; MetaNetX MNXR100460

27. CTP:pyruvate 2-O-phosphotransferase, EC 2.7.1.40
   H+ + Phosphoenolpyruvate + CDP → Pyruvate + CTP  (cytosol)
   Genes: MAHDIM_07585
   KEGG R00572; MetaNetX MNXR103373

28. UTP:pyruvate 2-O-phosphotransferase, EC 2.7.1.40
   H+ + UDP + Phosphoenolpyruvate → Pyruvate + UTP  (cytosol)
   Genes: MAHDIM_07585
   KEGG R00659; MetaNetX MNXR103372

29. ITP:pyruvate 2-O-phosphotransferase, EC 2.7.1.40
   H+ + Phosphoenolpyruvate + IDP → Pyruvate + ITP  (cytosol)
   Genes: MAHDIM_07585
   KEGG R00724; MetaNetX MNXR103374

30. dATP:pyruvate 2-O-phosphotransferase, EC 2.7.1.40
   H+ + Phosphoenolpyruvate + dADP → Pyruvate + dATP  (cytosol)
   Genes: MAHDIM_07585
   KEGG R01138; MetaNetX MNXR97145

31. dGTP:pyruvate 2-O-phosphotransferase, EC 2.7.1.40
   H+ + Phosphoenolpyruvate + dGDP → Pyruvate + dGTP  (cytosol)
   Genes: MAHDIM_07585
   KEGG R01858; MetaNetX MNXR95613

32. NTP:pyruvate O2-phosphotransferase, EC 2.7.1.40
   H+ + Phosphoenolpyruvate + NDP → Pyruvate + NTP  (cytosol)
   Genes: MAHDIM_07585
   KEGG R02320; MetaNetX MNXR107441

33. 2-Phospho-D-glycerate 2,3-phosphomutase, EC 5.4.2.11, 3.1.3.13
   2-Phospho-D-glycerate ⇌ 3-Phosphoglycerate  (cytosol)
   Genes: MAHDIM_02330
   KEGG R01518; MetaNetX MNXR102547

34. ATP:beta-D-glucose 6-phosphotransferase, EC 2.7.1.1, 2.7.1.2
   beta-D-Glucose + ATP → H+ + ADP + beta-D-Glucose 6-phosphate  (cytosol)
   Genes: MAHDIM_11645
   KEGG R01600; MetaNetX MNXR107081

35. 3-Mercaptolactate:NAD+ oxidoreductase, EC 1.1.1.27
   NAD + 3-Mercaptolactate ⇌ H+ + NADH + Mercaptopyruvate  (cytosol)
   Genes: MAHDIM_02510 or MAHDIM_02850 or MAHDIM_06440 or MAHDIM_07580
   KEGG R03104; MetaNetX MNXR107949

36. 3-Phospho-D-erythronate hydro-lyase, EC 4.2.1.11
   3-Phospho-D-erythronate ⇌ H2O + Phosphoenol-4-deoxy-3-tetrulosonate  (cytosol)
   Genes: MAHDIM_02005 or MAHDIM_03710
   KEGG R04206; MetaNetX MNXR108733

37. ATP:alpha-D-glucose 6-phosphotransferase, EC 2.7.1.1, 2.7.1.2
   ATP + ALPHA-D-GLUCOSE → H+ + ADP + 6-O-phosphonato-alpha-D-glucopyranose  (cytosol)
   Genes: MAHDIM_11645

38. alpha-D-Glucose 6-phosphate ketol-isomerase, EC 5.3.1.9
   6-O-phosphonato-alpha-D-glucopyranose ⇌ 6-O-phosphonato-beta-D-fructofuranose  (cytosol)
   Genes: MAHDIM_12300

39. D-fructose-6-phosphate D-erythrose-4-phosphate-lyase (adding phosphate, acetyl-phosphate-forming), EC 4.1.2.22
   Phosphate + 6-O-phosphonato-beta-D-fructofuranose → H2O + Acetylphosphate + D-Erythrose4-phosphate  (cytosol)
   Genes: MAHDIM_08150

40. Ribulose Phosphate 3 Epimerase, EC 5.1.3.1
   L-ribulose-5-phosphate ⇌ L-Xylulose 5-phosphate  (cytosol)
   Genes: MAHDIM_11200

Genes: MAHDIM_07585, MAHDIM_11645, MAHDIM_11590, MAHDIM_11595, MAHDIM_02005, MAHDIM_03710, MAHDIM_02510, MAHDIM_02850, MAHDIM_06440, MAHDIM_07580, MAHDIM_08150, MAHDIM_12300, MAHDIM_12650, MAHDIM_03160, MAHDIM_12715, MAHDIM_09155, MAHDIM_01840, MAHDIM_02330, MAHDIM_11200

Subsystem: Bifidobacterium shunt